One subsystem of Gut microbiome atlas model msp_0446c, a genome-scale metabolic model of Oribacterium sinus (metagenomic species pangenome msp_0446c): 4 reactions.
The model file names no subsystems; reactions are grouped by the subsystem or pathway that their identifiers have in BiGG, VMH, KEGG or MetaCyc, so a group may be only a fragment of its pathway.

reaction | equation | compartment | EC | gene rule | PMID
3beta-Hydroxyandrost-5-en-17-one 3-sulfate sulfohydrolase | H2O + Dehydroepiandrosterone sulfate -> Sulfate + H+ + DHA | cytosol | 3.1.6.2 | - | -
Cholesterol-sulfate sulfohydrolase | Sulfate + Cholesterol <-> H2O + Cholesterol sulfate | cytosol | 3.1.6.2 | - | -
Pregnenolone-sulfate sulfohydrolase | Sulfate + Pregnenolone <-> H2O + Pregnenolone sulfate | cytosol | 3.1.6.2 | - | -
Estrone 3-sulfate sulfohydrolase | H2O + Estrone 3-sulfate -> Sulfate + H+ + Estrone | cytosol | 3.1.6.1 | - | -

Subsystem: Steroid hormone biosynthesis